Lactobacillus sp. HMSC08B12 (Tjmoutinho/Lactobacillus): Amino sugar and nucleotide sugar metabolism
Organism: Lactobacillus sp. HMSC08B12
12 reactions and 11 genes.
The model file names no subsystems; reactions are grouped by the subsystem or pathway that their identifiers have in BiGG, VMH, KEGG or MetaCyc, so a group may be only a fragment of its pathway.

1. CDP-3,6-dideoxy-D-glucose 2-epimerase (rxn02975_c), EC 5.1.3.10
   CDPparatose <-> CDPtyvelose  (cytosol)
   Genes: 1581136_._3_._peg_._1125

2. N-Acetyl-D-glucosamine-6-phosphate amidohydrolase (rxn01484_c), EC 3.5.1.25
   H2O + N-Acetyl-D-glucosamine 6-phosphate <-> Acetate + D-Glucosamine phosphate  (cytosol)
   Genes: 1581136_._3_._peg_._1738

3. D-glucosamine-6-phosphate aminohydrolase (ketol isomerizing) (rxn00552_c), EC 3.5.99.6
   H2O + D-Glucosamine phosphate -> NH3 + D-fructose-6-phosphate  (cytosol)
   Genes: 1581136_._3_._peg_._1312

4. D-Glucosamine 1-phosphate 1,6-phosphomutase (rxn01485_c), EC 5.4.2.10
   D-Glucosamine1-phosphate <-> D-Glucosamine phosphate  (cytosol)
   Genes: 1581136_._3_._peg_._683

5. UDP-N-acetylmuramate:NADP+ oxidoreductase (rxn02285_c), EC 1.1.1.158, 1.3.1.98
   NADP + UDP-MurNAc <-> NADPH + H+ + UDP-N-acetylglucosamine enolpyruvate  (cytosol)
   Genes: 1581136_._3_._peg_._676

6. Phosphoenolpyruvate:UDP-N-acetyl-D-glucosamine 1-carboxyvinyl-transferase (rxn00461_c), EC 2.5.1.7
   UDP-N-acetylglucosamine + Phosphoenolpyruvate <-> Phosphate + UDP-N-acetylglucosamine enolpyruvate  (cytosol)
   Genes: 1581136_._3_._peg_._197

7. Acetyl-CoA:D-glucosamine-1-phosphate N-acetyltransferase (rxn03638_c), EC 2.3.1.157
   Acetyl-CoA + D-Glucosamine1-phosphate -> CoA + H+ + N-Acetyl-D-glucosamine1-phosphate  (cytosol)
   Genes: 1581136_._3_._peg_._1507 and 1581136_._3_._peg_._1507

8. UTP:N-acetyl-alpha-D-glucosamine-1-phosphate uridylyltransferase (rxn00293_c), EC 2.7.7.23
   UTP + N-Acetyl-D-glucosamine1-phosphate <-> PPi + UDP-N-acetylglucosamine  (cytosol)
   Genes: (1581136_._3_._peg_._1507 and 1581136_._3_._peg_._1507) or 1581136_._3_._peg_._247

9. UDP-N-acetyl-D-glucosamine 2-epimerase (rxn00292_c), EC 3.2.1.183, 5.1.3.14
   H2O + UDP-N-acetylglucosamine -> UDP + N-Acetyl-D-mannosamine  (cytosol)
   Genes: 1581136_._3_._peg_._1125

10. UDP-N-acetyl-D-glucosamine 4-epimerase (rxn00295_c), EC 5.1.3.2, 5.1.3.7
   UDP-N-acetylglucosamine <-> UDP-N-acetyl-D-galactosamine  (cytosol)
   Genes: 1581136_._3_._peg_._1398

11. UDP-N-acetyl-D-glucosamine 2-epimerase (rxn00297_c), EC 5.1.3.14
   UDP-N-acetylglucosamine <-> UDP-N-acetyl-D-mannosamine  (cytosol)
   Genes: 1581136_._3_._peg_._1125

12. ATP:D-galacturonate 1-phosphotransferase (rxn01455_c), EC 2.7.1.44
   ATP + D-Galacturonate <-> ADP + H+ + D-Galacturonate 1-phosphate  (cytosol)
   Genes: 1581136_._3_._peg_._130 or 1581136_._3_._peg_._131